Ubiquinone and other terpenoid-quinone biosynthesis in Streptococcus equi subsp. equi
Subsystem of 148942.549 (emmamglass/PATHGENN), a genome-scale metabolic model of Streptococcus equi subsp. equi. It holds 6 reactions and 5 genes.
The model file names no subsystems; reactions are grouped by the subsystem or pathway that their identifiers have in BiGG, VMH, KEGG or MetaCyc, so a group may be only a fragment of its pathway.
Gene identifiers with a prefix, such as barb:AOA66_0838, appear to be sequence matches in KEGG and can belong to other species.

reaction | equation | compartment | EC | gene rule | PMID
rxn37937_c: Tyrosine Transaminase | L-Tyrosine + 2-Oxoglutarate <=> p-hydroxyphenylpyruvate + L-Glutamate | cytosol | 2.6.1.1, 2.6.1.5, 2.6.1.57 | barb:AOA66_0838 or mdv:C5Q96_00430 | -
rxn32357_c: R05614 | 2-Octaprenyl-3-methyl-5-hydroxy-6-methoxy-1,4-benzoquinone + S-Adenosyl-L-methionine <=> Ubiquinone-8 + S-Adenosyl-homocysteine + 3 H+ | cytosol | 2.1.1.64 | bhan:CGC63_11090 or ljr:NCTC11533_01641 | -
rxn03395_c: S-Adenosyl-L-Methionine:3-(All-Trans-Octaprenyl)Benzene-1,2-Diol 2-O-Methyltransferase | 2-Octaprenyl-6-hydroxyphenol + S-Adenosyl-L-methionine <=> 2-Octaprenyl-6-methoxyphenol + S-Adenosyl-homocysteine + H+ | cytosol | 2.1.1.222 | bhan:CGC63_11090 or ljr:NCTC11533_01641 | -
rxn33220_c: S-Adenosyl-L-Methionine:3-Polyprenylcatechol 1-O-Methyltransferase; | 3-Polyprenylcatechol + S-Adenosyl-L-methionine <=> 2-Polyprenyl-6-methoxyphenol + S-Adenosyl-homocysteine + H+ | cytosol | 2.1.1.-, 2.1.1.222 | bhan:CGC63_11090 or ljr:NCTC11533_01641 | -
rxn15785_c: R08781 | 2-Polyprenyl-3-methyl-5-hydroxy-6-methoxy-1,4-benzoquinone + S-Adenosyl-L-methionine <=> Q + S-Adenosyl-homocysteine | cytosol | 2.1.1.114, 2.1.1.64 | bhan:CGC63_11090 or ljr:NCTC11533_01641 | -
rxn23797_c: R07501 | 2-Methyl-6-phytylquinol + S-Adenosyl-L-methionine => 2,3-Dimethyl-5-phytylquinol + S-Adenosyl-homocysteine + H+ | cytosol | 2.1.1.-, 2.1.1.295 | cps:CPS_3306 | -